Pyrimidine catabolism in an organism or community that the file does not name
Subsystem of SRR9222373.asm1 (Gibbons-Lab/2021_microbiome_course_data), a genome-scale metabolic model of an organism or community that the file does not name. It holds 5 reactions and 5 genes.
The model file names no subsystems; reactions are grouped by the subsystem or pathway that their identifiers have in BiGG, VMH, KEGG or MetaCyc, so a group may be only a fragment of its pathway.

reaction | equation | compartment | EC | gene rule | PMID
DHPM1: Dihydropyrimidinase (5,6-dihydrouracil) | 5,6-dihydrouracil + H2O -> N-Carbamoyl-beta-alanine + H+ | cytosol | 3.5.2.2 | k141_15_52 or k141_44_9 | -
UPPN: B-ureidopropionase | N-Carbamoyl-beta-alanine + H2O + 2 H+ -> Beta-Alanine + CO2 + Ammonium | cytosol | 3.5.1.6 | k141_11_2 | -
DHPM2: Dihydropyrimidinase (dihydrothymine) | 5,6-Dihydrothymine + H2O -> 3-Ureidoisobutyrate + H+ | cytosol | 3.5.2.2 | k141_44_9 | -
DURAD: Dihydrouracil dehydrogenase (NADP) | 5,6-dihydrouracil + NADP+ <-> H+ + NADPH + Uracil | cytosol | 1.3.1.2 | k141_15_48 or k141_19_38 | -
DURAD2: Dihydrothymin dehydrogenase (NADP) | 5,6-Dihydrothymine + NADP+ <-> H+ + NADPH + Thymine | cytosol | 1.3.1.2 | k141_15_48 or k141_19_38 | -

Genes: k141_15_52, k141_44_9, k141_15_48, k141_19_38, k141_11_2